One subsystem of Model Exported from COBRA Toolbox (emilpaulitz/PCM), a genome-scale metabolic model of an organism or community that the file does not name: 5 reactions and 11 genes.

1. D-glyceraldehyde-3-phosphate aldose-ketose-isomerase, EC 5.3.1.1
   Glyceraldehyde 3-phosphate ⇌ Dihydroxyacetone phosphate  (chloroplast)
   Genes: CFC21_067001 or CFC21_072824 or CFC21_078832 or lcl_CM022223.1_prot_KAF7060194.1_3962 or lcl_CM022224.1_prot_KAF7066900.1_4145 or lcl_CM022224.1_prot_KAF7066901.1_4146 or lcl_CM022225.1_prot_KAF7073911.1_4326

2. 1D-myo-inositol 1-phosphate phosphohydrolase, EC 3.1.3.25
   H2O, water + Inositol 1-phosphate → Orthophosphate + 2 H+, proton + myo-Inositol  (chloroplast)
   Genes: CFC21_035020 or CFC21_041003 or CFC21_046953 or CFC21_092207
   Note: Imported from aragem model, gpr from Uniprot

3. ATP:1D-myo-inositol 3-phosphotransferase;, EC 2.7.1.64
   Adenosine 5-triphosphate + H+, proton + myo-Inositol → Adenosine 5-diphosphate + 1D-myo-Inositol 3-phosphate  (chloroplast)
   Genes: unknown gene
   Note: Evidence and GPR from Uniprot or BRENDA

4. 1D-myo-inositol 3-phosphate phosphohydrolase, EC 3.1.3.25
   H2O, water + 1D-myo-Inositol 3-phosphate → Orthophosphate + 2 H+, proton + myo-Inositol  (chloroplast)
   Genes: CFC21_035020 or CFC21_041003 or CFC21_046953 or CFC21_092207
   Note: Imported from aragem model, gpr from Uniprot

5. 1D-myo-inositol 4-phosphate phosphohydrolase, EC 3.1.3.25
   H2O, water + myo-Inositol 4-phosphate → Orthophosphate + 2 H+, proton + myo-Inositol  (chloroplast)
   Genes: CFC21_035020 or CFC21_041003 or CFC21_046953 or CFC21_092207
   Note: Imported from aragem model, gpr from Uniprot

Genes: CFC21_067001, CFC21_072824, CFC21_078832, lcl_CM022223.1_prot_KAF7060194.1_3962, lcl_CM022224.1_prot_KAF7066900.1_4145, lcl_CM022224.1_prot_KAF7066901.1_4146, lcl_CM022225.1_prot_KAF7073911.1_4326, CFC21_035020, CFC21_041003, CFC21_046953, CFC21_092207

Subsystem: Inositol phosphate metabolism